# Threonine Biosynthesis (SMP0644571, PW684916)

Organism: Fusobacterium periodonticum 2_1_31
Category: Metabolite Pathway / Metabolic
Propagated by homology from SMP0000837

## Summary
The biosynthesis of threonine starts with oxalacetic acid interacting with an L-glutamic acid through an aspartate aminotransferase resulting in a oxoglutaric acid and an L-aspartic acid. The latter compound is then phosphorylated by an ATP driven Aspartate kinase resulting in an a release of an ADP and an L-aspartyl-4-phosphate. L-aspartyl-4-phosphate then interacts with a hydrogen ion through an NADPH driven aspartate semialdehyde dehydrogenase resulting in the release of a phosphate, an NADP and a L-aspartate-semialdehyde. The latter compound interacts with a hydrogen ion through a NADPH driven aspartate kinase / homoserine dehydrogenase resulting in the release of an NADP and a L-homoserine. L-homoserine is phosphorylated through an ATP driven homoserine kinase resulting in the release of an ADP, a hydrogen ion and a O-phosphohomoserine. O-phosphohomoserine then interacts with a water molecule and threonine synthase resulting in the release of a phosphate and an L-threonine.